Universal-model-MNXref-all (YunliEricHsieh/IMIC): Reactions with no subsystem (part 110 of 226)
Organism: an organism or community that the file does not name
64337 reactions.

30344. MNXR189444_c
   AH2 + cyclohex-2-enone <-> A + cyclohexanone  (cytosol)

30345. MNXR169618_c
   2 AH2 + (8S,15S)-dihydroperoxy-(5Z,9E,11Z,13E)-eicosatetraenoate <-> 2 A + (8S,15S)-dihydroxy-(5Z,9E,11Z,13E)-eicosatetraenoate + 2 H2O  (cytosol)

30346. MNXR169620_c
   AH2 + an aldehyde + NH4(+) <-> A + an aliphatic amine + H2O  (cytosol)

30347. MNXR169763_c
   AH2 + a quinone <-> A + a quinol  (cytosol)

30348. MNXR169783_c
   AH2 + (5S)-hydroperoxy-(18R)-hydroxy-(6E,8Z,11Z,14Z,16E)-eicosapentaenoate <-> A + resolvin E2 + H2O  (cytosol)

30349. MNXR169784_c
   AH2 + (5S)-hydroperoxy-(18S)-hydroxy-(6E,8Z,11Z,14Z,16E)-eicosapentaenoate <-> A + 18S-resolvin E2 + H2O  (cytosol)

30350. MNXR169828_c
   3 AH2 + heme b + 3 O2 <-> 3 A + biliverdin delta + CO + Fe(2+) + 3 H2O  (cytosol)

30351. MNXR169829_c
   3 AH2 + heme b + 3 O2 <-> 3 A + biliverdin beta + CO + Fe(2+) + 3 H2O  (cytosol)

30352. MNXR169830_c
   3 AH2 + heme b + 3 O2 <-> 3 A + mycobilin a + Fe(2+) + 3 H2O  (cytosol)

30353. MNXR169831_c
   3 AH2 + heme b + 3 O2 <-> 3 A + mycobilin b + Fe(2+) + 3 H2O  (cytosol)

30354. MNXR169873_c
   AH2 + (3R)-1,2-didehydro-3-hydroxy-16-methoxy-2,3-dihydrotabersonine <-> (3R)-3-hydroxy-16-methoxy-2,3-dihydrotabersonine + A  (cytosol)

30355. MNXR163482_c
   Reduced acceptor + (3R)-1,2-didehydro-3-hydroxy-16-methoxy-2,3-dihydrotabersonine <-> (3R)-3-hydroxy-16-methoxy-2,3-dihydrotabersonine + Acceptor  (cytosol)

30356. MNXR166375_c
   CO2 + succinate + 4-O-deacetyl-16-O-demethylvindoline <-> (3R)-3-hydroxy-16-methoxy-2,3-dihydrotabersonine + 2-oxoglutarate + O2  (cytosol)

30357. MNXR186876_c
   (3R)-1,2-didehydro-3-hydroxy-16-methoxy-2,3-dihydrotabersonine + a reduced unknown two electron carrier <-> (3R)-3-hydroxy-16-methoxy-2,3-dihydrotabersonine + Acceptor  (cytosol)

30358. MNXR122170_c
   Isozeaxanthin + 2 a reduced unknown two electron carrier <-> all-trans-beta-carotene + 2 Acceptor + 2 H2O  (cytosol)

30359. MNXR122073_c
   4,9-dimethyldodeca-2,4,6,8,10-pentaenedial + 2 beta-ionone <-> 2 O2 + all-trans-beta-carotene  (cytosol)

30360. MNXR122172_c
   2 a reduced unknown two electron carrier + 3,4,3',4'-tetradehydro-beta,beta-carotene <-> all-trans-beta-carotene + 2 Acceptor  (cytosol)

30361. MNXR135591_c
   beta-cryptoxanthin <-> all-trans-beta-carotene  (cytosol)

30362. MNXR149197_c
   2 Reduced acceptor + 2 O2 + all-trans-beta-carotene <-> echinenone + 2 Acceptor + 3 H2O  (cytosol)

30363. MNXR144065_c
   echinenone + a reduced unknown two electron carrier + O2 <-> 3-Hydroxyechinenone + Acceptor + H2O  (cytosol)

30364. MNXR144066_c
   Phoenicoxanthin + 2 Acceptor + 3 H2O <-> 2 a reduced unknown two electron carrier + 3-Hydroxyechinenone + 2 O2  (cytosol)

30365. MNXR122186_c
   4-ketotorulene + a reduced unknown two electron carrier + O2 <-> 3-hydroxy-4-ketotorulene + Acceptor + H2O  (cytosol)

30366. MNXR122288_c
   1-18:3-2-16:0-digalactosyldiacylglycerol + Acceptor + 2 H2O <-> a reduced unknown two electron carrier + O2 + 1-18:2-2-16:0-digalactosyldiacylglycerol  (cytosol)

30367. MNXR122303_c
   a (9Z,12E)-octadecadienoyl-containing glycerolipid + a reduced unknown two electron carrier + O2 <-> a [glycerolipid]-dimorphecolate + Acceptor + H2O  (cytosol)

30368. MNXR122322_c
   (-)-cuparene + a reduced unknown two electron carrier <-> (-)-alpha-cuprenene + Acceptor  (cytosol)

30369. MNXR150675_c
   (2E,6E)-farnesyl diphosphate <-> diphosphate + (-)-alpha-cuprenene  (cytosol)

30370. MNXR177228_c
   (-)-cuparene <-> (-)-alpha-cuprenene  (cytosol)

30371. MNXR122339_c
   2 a reduced unknown two electron carrier + crocetin <-> crocetin dialdehyde + 2 Acceptor + 2 H2O  (cytosol)

30372. MNXR114159_c
   3beta-hydroxy-beta-cyclocitral + crocetin dialdehyde <-> O2 + (3R)-3-hydroxy-8'-apo-beta-carotenal  (cytosol)

30373. MNXR131812_c
   (3R)-all-trans-3-hydroxyretinal + apo-8',15'-apo-Carotenedial <-> O2 + (3R)-3-hydroxy-8'-apo-beta-carotenal  (cytosol)

30374. MNXR166483_c
   (3R)-all-trans-3-hydroxyretinal + (2E,4E,6E)-2,6-dimethylocta-2,4,6-trienedial <-> O2 + (3R)-3-hydroxy-8'-apo-beta-carotenal  (cytosol)

30375. MNXR163668_c
   crocetin <-> crocetin dialdehyde  (cytosol)

30376. MNXR177239_c
   a reduced unknown two electron carrier + crocetin <-> crocetin dialdehyde + Acceptor + 2 H2O  (cytosol)

30377. MNXR181538_c
   abieta-7,13-dien-18,18-diol + NADP(+) <-> crocetin dialdehyde + NADPH  (cytosol)

30378. MNXR181539_c
   NADH + crocetin dialdehyde <-> abieta-7,13-dien-18,18-diol + NAD(+)  (cytosol)

30379. MNXR150739_c
   abieta-7,13-dien-18,18-diol + [Oxidized NADPH---hemoprotein reductase] + H2O <-> [Reduced NADPH---hemoprotein reductase] + abieta-7,13-dien-18-ol + O2  (cytosol)

30380. MNXR150737_c
   3 [Reduced NADPH---hemoprotein reductase] + ent-kaur-16-en-19-oate + 3 O2 <-> 3 [Oxidized NADPH---hemoprotein reductase] + gibberellin A12 + 4 H2O  (cytosol)

30381. MNXR150785_c
   [Reduced NADPH---hemoprotein reductase] + 11-oxo-beta-amyrin + O2 <-> [Oxidized NADPH---hemoprotein reductase] + 30-hydroxy-11-oxo-beta-amyrin + H2O  (cytosol)

30382. MNXR150787_c
   [Reduced NADPH---hemoprotein reductase] + 30-hydroxy-11-oxo-beta-amyrin + O2 <-> [Oxidized NADPH---hemoprotein reductase] + glycyrrhetaldehyde + 2 H2O  (cytosol)

30383. MNXR150789_c
   [Reduced NADPH---hemoprotein reductase] + O2 + glycyrrhetaldehyde <-> [Oxidized NADPH---hemoprotein reductase] + glycyrrhetinate + H2O  (cytosol)

30384. MNXR150791_c
   3 [Reduced NADPH---hemoprotein reductase] + 11-oxo-beta-amyrin + 3 O2 <-> 3 [Oxidized NADPH---hemoprotein reductase] + glycyrrhetinate + 4 H2O  (cytosol)

30385. MNXR150793_c
   [Reduced NADPH---hemoprotein reductase] + O2 + (1'S)-averantin <-> [Oxidized NADPH---hemoprotein reductase] + (1'S,5'S)-5'-hydroxyaverantin + H2O  (cytosol)

30386. MNXR150799_c
   CO2 + 2 [Oxidized NADPH---hemoprotein reductase] + methanol + aflatoxin B2 + H2O <-> 2 [Reduced NADPH---hemoprotein reductase] + 2 O2 + 8-O-methyldihydrosterigmatocystin  (cytosol)

30387. MNXR150801_c
   tryprostatin B + [Reduced NADPH---hemoprotein reductase] + O2 <-> 6-hydroxytryprostatin B + [Oxidized NADPH---hemoprotein reductase] + H2O  (cytosol)

30388. MNXR150802_c
   tryprostatin B + a reduced flavin + O2 <-> 6-hydroxytryprostatin B + an oxidized flavin + H2O  (cytosol)

30389. MNXR183351_c
   H(+) + tryprostatin B + O2 + NADPH <-> 6-hydroxytryprostatin B + NADP(+) + H2O  (cytosol)

30390. MNXR186727_c
   tryprostatin B + Reduced flavin + O2 <-> 6-hydroxytryprostatin B + Flavin + H2O  (cytosol)

30391. MNXR185302_c
   Reduced flavin + O2 + 15,16-epoxydolabrene <-> Flavin + 3beta-hydroxy-15,16-epoxydolabrene + H2O  (cytosol)

30392. MNXR185327_c
   11alpha,30-dihydroxy-beta-amyrin + Flavin + H2O <-> 30-hydroxy-beta-amyrin + Reduced flavin + O2  (cytosol)

30393. MNXR176483_c
   11alpha,30-dihydroxy-beta-amyrin + NADP(+) + H2O <-> H(+) + 30-hydroxy-beta-amyrin + O2 + NADPH  (cytosol)

30394. MNXR187423_c
   30-hydroxy-beta-amyrin + Reduced flavin + O2 <-> Flavin + 30-oxo-beta-amyrin + 2 H2O  (cytosol)

30395. MNXR185337_c
   juvenile hormone III + Flavin + H2O <-> methyl (2E,6E)-farnesoate + Reduced flavin + O2  (cytosol)

30396. MNXR150148_c
   juvenile hormone III + an oxidized flavin + H2O <-> methyl (2E,6E)-farnesoate + a reduced flavin + O2  (cytosol)

30397. MNXR150149_c
   H(+) + methyl (2E,6E)-farnesoate + O2 + NADPH <-> juvenile hormone III + NADP(+) + H2O  (cytosol)

30398. MNXR150150_c
   juvenile hormone III <-> 12-trans-Hydroxy juvenile hormone III  (cytosol)

30399. MNXR150151_c
   juvenile hormone III <-> 12-trans-Hydroxy juvenile hormone III  (cytosol)

30400. MNXR133611_c
   H(+) + 15-oxoprostaglandin E2 + NADPH <-> NADP(+) + prostaglandin E2  (cytosol)

30401. MNXR133613_c
   3 H(+) + dodecanoyl-CoA + NADP(+) <-> dodecenoyl-CoA + NADPH  (cytosol)

30402. MNXR133631_c
   1,4-Dibromo-3-hydroxy-2-butanone + NADP(+) <-> 1,4-dibromo-2,3-butanedione + NADPH  (cytosol)

30403. MNXR133636_c
   ethyl 2-hydroxyisovalerate + NADP(+) <-> H(+) + Ethyl 3-methyl-2-oxobutanoate + NADPH  (cytosol)

30404. MNXR133638_c
   Unknown + NADP(+) <-> 1-phenyl-1,2-propanedione + NADPH  (cytosol)

30405. MNXR133791_c
   NADH + 1-phenyl-1,2-propanedione <-> Unknown + NAD(+)  (cytosol)

30406. MNXR130743_c
   Unknown <-> DED(EDANS)KPILFFRLGK(Dabcyl)E + H2O  (cytosol)

30407. MNXR130878_c
   Unknown <-> MLSALARPVGAALRRSFSTSA + H2O  (cytosol)

30408. MNXR131013_c
   Unknown + oseltamivir acid <-> oseltamivir + H2O  (cytosol)

30409. MNXR131063_c
   Unknown + Leu-enkephalin-Arg-Arg <-> Dynorphin B (1-13) + H2O  (cytosol)

30410. MNXR131443_c
   Peptide + Val-Val-Thr <-> Dynorphin B (1-13) + H2O  (cytosol)

30411. MNXR131064_c
   Unknown + Leu-enkephalin-Arg <-> Dynorphin A (1-11) + H2O  (cytosol)

30412. MNXR131065_c
   Unknown + Met-enkephalin-Lys-Lys <-> Amidorphin + H2O  (cytosol)

30413. MNXR131067_c
   Unknown <-> B-C junction peptide + H2O  (cytosol)

30414. MNXR131068_c
   Unknown <-> Proinsulin (B-C) + H2O  (cytosol)

30415. MNXR131082_c
   Unknown + H2O <-> 1,4-phenylenediamine + O2  (cytosol)

30416. MNXR195178_c
   1,4-phenylenediamine + O2 <-> Acceptor + 2 H2O  (cytosol)

30417. MNXR122360_c
   abieta-8,11,13-triene + a reduced unknown two electron carrier <-> abieta-7,13-diene + Acceptor  (cytosol)

30418. MNXR149535_c
   abieta-7,13-diene + a reduced flavin + O2 <-> an oxidized flavin + abieta-7,13-dien-18-ol + H2O  (cytosol)

30419. MNXR148989_c
   a reduced flavin + 7alpha-hydroxycholest-4-en-3-one + O2 <-> an oxidized flavin + 7alpha,12alpha-dihydroxycholest-4-en-3-one + H2O  (cytosol)

30420. MNXR149173_c
   2 (R)-N-methylcoclaurine + a reduced flavin + O2 <-> an oxidized flavin + guattegaumerine + 2 H2O  (cytosol)

30421. MNXR149226_c
   (2-hydroxyphenyl)acetate + an oxidized flavin + H2O <-> a reduced flavin + O2 + 2-phenylacetate  (cytosol)

30422. MNXR149296_c
   (S)-3'-hydroxy-N-methylcoclaurine + an oxidized flavin + H2O <-> a reduced flavin + O2 + (S)-N-methylcoclaurine  (cytosol)

30423. MNXR149383_c
   a reduced flavin + (-)-tabersonine + O2 <-> an oxidized flavin + 16-hydroxytabersonine + H2O  (cytosol)

30424. MNXR149398_c
   a reduced flavin + vinorine + O2 <-> an oxidized flavin + 21-epi-vomilenine + H2O  (cytosol)

30425. MNXR149482_c
   a reduced flavin + gibberellin A12 aldehyde + O2 <-> an oxidized flavin + gibberellin A12 + H2O  (cytosol)

30426. MNXR149626_c
   kaempferol + a reduced flavin + O2 <-> quercetin + an oxidized flavin + H2O  (cytosol)

30427. MNXR133061_c
   Quercetin o-quinone + H2O <-> quercetin + O2  (cytosol)

30428. MNXR151232_c
   H(+) + D-glucose + quercetin <-> quercetin 4'-O-beta-D-glucopyranoside + H2O  (cytosol)

30429. MNXR152568_c
   H(+) + D-glucose + quercetin <-> quercetin 3-O-beta-D-glucofuranoside + H2O  (cytosol)

30430. MNXR152432_c
   H(+) + malonyl-CoA + quercetin 3-O-beta-D-glucofuranoside <-> quercetin 3-O-(6-O-malonyl-beta-D-glucoside) + CoA  (cytosol)

30431. MNXR152431_c
   2 H(+) + malonyl-CoA + quercetin 3-O-beta-D-glucoside <-> quercetin 3-O-(6-O-malonyl-beta-D-glucoside) + CoA  (cytosol)

30432. MNXR172051_c
   (S)-S-adenosyl-L-methionine + quercetin 3-O-beta-D-glucofuranoside <-> H(+) + S-adenosyl-L-homocysteine + isorhamnetin 3-O-beta-D-glucopyranoside  (cytosol)

30433. MNXR171478_c
   N(6),N(6),N(6)-trimethyl-L-lysyl(9)-[histone H3] + S-adenosyl-L-homocysteine <-> N(6),N(6)-dimethyl-L-lysyl(9)-[histone H3] + (S)-S-adenosyl-L-methionine  (cytosol)

30434. MNXR171457_c
   N(6),N(6),N(6)-trimethyl-L-lysyl(9)-[histone H3] + 2-oxoglutarate + O2 <-> N(6),N(6)-dimethyl-L-lysyl(9)-[histone H3] + CO2 + succinate + formaldehyde  (cytosol)

30435. MNXR145549_c
   pyruvate + succinate <-> 2-methylcitrate  (cytosol)

30436. MNXR145545_c
   2-methyl-cis-aconitate + H2O <-> 2-methylcitrate  (cytosol)

30437. MNXR152854_c
   (2S,3R)-3-hydroxybutane-1,2,3-tricarboxylate <-> 2-methylcitrate  (cytosol)

30438. MNXR189719_c
   propanoyl-CoA + oxaloacetate + H2O <-> H(+) + CoA + 2-methylcitrate  (cytosol)

30439. MNXR145550_c
   (2R,3S)-2-methylcitrate(3-) <-> pyruvate + succinate  (cytosol)

30440. MNXR144899_c
   CO2 + ubiquinol-8 + acetate <-> pyruvate + ubiquinone-2 + H2O  (cytosol)

30441. MNXR145231_c
   pyruvate + propanal <-> 4-Hydroxy-2-oxohexanoic acid  (cytosol)

30442. MNXR151502_c
   2-Hydroxy-cis-hex-2,4-dienoate + H2O <-> 4-Hydroxy-2-oxohexanoic acid  (cytosol)

30443. MNXR158930_c
   (2Z,4Z)-2-Hydroxyhexa-2,4-dienoic acid + H2O <-> 4-Hydroxy-2-oxohexanoic acid  (cytosol)

30444. MNXR145428_c
   pyruvate + menaquinol-6 <-> menaquinone-6 + (R)-lactate  (cytosol)

30445. MNXR145569_c
   (S)-malate + menaquinone-6 <-> oxaloacetate + menaquinol-6  (cytosol)

30446. MNXR137531_c
   propanoyl-CoA + oxaloacetate + H2O <-> CoA + Methyl-Citrate  (cytosol)

30447. MNXR137530_c
   Methyl-isoaconitate + H2O <-> Methyl-Citrate  (cytosol)

30448. MNXR140916_c
   oxaloacetate + NH4(+) <-> iminosuccinate + H2O  (cytosol)

30449. MNXR179389_c
   quinolinate + phosphate <-> iminosuccinate + dihydroxyacetone phosphate  (cytosol)

30450. MNXR96089_c
   H(+) + NADH + iminosuccinate <-> L-aspartate + NAD(+)  (cytosol)

30451. MNXR130470_c
   L-aspartate + N-Methylcarbamoyl phosphate <-> N-Methylcarbamoyl-L-aspartate + phosphate  (cytosol)

30452. MNXR130471_c
   L-aspartate + acetyl phosphate <-> H(+) + N-acetyl-L-aspartate + phosphate  (cytosol)

30453. MNXR189094_c
   acetyl-CoA + L-aspartate <-> H(+) + N-acetyl-L-aspartate + CoA  (cytosol)

30454. MNXR131520_c
   H(+) + L-aspartate + Angiotensin III <-> angiotensin II + H2O  (cytosol)

30455. MNXR130917_c
   angiotensin I + H2O <-> His-Leu-Val + angiotensin II  (cytosol)

30456. MNXR130918_c
   angiotensin I + H2O <-> His-Leu-Val-IIe + angiotensin II  (cytosol)

30457. MNXR130919_c
   angiotensin I + H2O <-> His-Leu-Val-IIe-His + angiotensin II  (cytosol)

30458. MNXR130920_c
   angiotensin I + H2O <-> His-Leu-Val-IIe-His-Asn + angiotensin II  (cytosol)

30459. MNXR130930_c
   angiotensin I + H2O <-> angiotensin II  (cytosol)

30460. MNXR172341_c
   Asp-Arg-Val-Tyr + Ile-His-Pro-Phe <-> angiotensin II + H2O  (cytosol)

30461. MNXR131779_c
   L-leucine + L-aspartate <-> L-Isoaspartyl-L-leucine + H2O  (cytosol)

30462. MNXR131876_c
   L-leucine + L-aspartate <-> beta-L-Aspartyl-L-leucine + H2O  (cytosol)

30463. MNXR131904_c
   H(+) + L-leucine + L-aspartate <-> Asp-Leu + H2O  (cytosol)

30464. MNXR132052_c
   L-lysine + L-aspartate <-> beta-L-Aspartyl-L-lysine + H2O  (cytosol)

30465. MNXR132053_c
   L-aspartate + L-phenylalanine <-> beta-L-Aspartyl-L-phenylalanine + H2O  (cytosol)

30466. MNXR136490_c
   L-aspartate + ATP + tRNAasp <-> diphosphate + L-aspartyl-tRNA(asp) + AMP  (cytosol)

30467. MNXR140947_c
   H(+) + L-aspartate + glycine <-> Gly-Asp + H2O  (cytosol)

30468. MNXR144014_c
   H(+) + L-aspartate + 2-oxindole-3-acetic acid <-> N-(2-oxindole-3-acetyl)-L-aspartic acid + H2O  (cytosol)

30469. MNXR121664_c
   (3-hydroxy-2-oxindol-3-yl)acetyl-L-aspartate <-> N-(2-oxindole-3-acetyl)-L-aspartic acid  (cytosol)

30470. MNXR122640_c
   N-(beta-glucosyl)-(oxindol-3-yl)acetyl-aspartate + a non glucosylated D-glucose acceptor <-> N-(2-oxindole-3-acetyl)-L-aspartic acid + a D-glucoside  (cytosol)

30471. MNXR177408_c
   N-(beta-glucosyl)-(oxindol-3-yl)acetyl-aspartate + a non glucosylated D-glucose acceptor <-> N-(2-oxindole-3-acetyl)-L-aspartic acid + Glucosylated-Glucose-Acceptors  (cytosol)

30472. MNXR180254_c
   N-(2-oxindole-3-acetyl)-L-aspartic acid <-> (indol-3-yl)acetyl-L-aspartate + H2O  (cytosol)

30473. MNXR171505_c
   L-aspartate + (indol-3-yl)acetate <-> (indol-3-yl)acetyl-L-aspartate + H2O  (cytosol)

30474. MNXR187246_c
   N-beta-D-glucosyl-(indol-3-yl)acetyl-L-aspartate <-> Glucosylated-Glucose-Acceptors + (indol-3-yl)acetyl-L-aspartate  (cytosol)

30475. MNXR177400_c
   luteolin + Glucosylated-Glucose-Acceptors <-> orientin + a non glucosylated D-glucose acceptor  (cytosol)

30476. MNXR118516_c
   H(+) + 1-(3,4-dihydroxyphenyl)-3-(3-C-glucosyl-2,4,6-trihydroxyphenyl)propane-1,3-dione <-> orientin + H2O  (cytosol)

30477. MNXR175523_c
   (S)-S-adenosyl-L-methionine + orientin <-> 2 H(+) + S-adenosyl-L-homocysteine + isoscoparin  (cytosol)

30478. MNXR171479_c
   N(6),N(6),N(6)-trimethyl-L-lysyl(27)-[histone H3] + 3 S-adenosyl-L-homocysteine <-> L-lysyl(27)-[histone H3] + 3 (S)-S-adenosyl-L-methionine  (cytosol)

30479. MNXR171480_c
   N(6)-methyl-L-lysyl(27)-[histone H3] + S-adenosyl-L-homocysteine <-> L-lysyl(27)-[histone H3] + (S)-S-adenosyl-L-methionine  (cytosol)

30480. MNXR194278_c
   N(6),N(6)-dimethyl-L-lysyl(27)-[histone H3] + 2 S-adenosyl-L-homocysteine <-> L-lysyl(27)-[histone H3] + 2 (S)-S-adenosyl-L-methionine  (cytosol)

30481. MNXR171481_c
   N(6),N(6)-dimethyl-L-lysyl(27)-[histone H3] + S-adenosyl-L-homocysteine <-> N(6)-methyl-L-lysyl(27)-[histone H3] + (S)-S-adenosyl-L-methionine  (cytosol)

30482. MNXR171462_c
   N(6),N(6),N(6)-trimethyl-L-lysyl(27)-[histone H3] + 2 2-oxoglutarate + 2 O2 <-> N(6)-methyl-L-lysyl(27)-[histone H3] + 2 CO2 + 2 succinate + 2 formaldehyde  (cytosol)

30483. MNXR171464_c
   N(6),N(6)-dimethyl-L-lysyl(27)-[histone H3] + 2-oxoglutarate + O2 <-> N(6)-methyl-L-lysyl(27)-[histone H3] + CO2 + succinate + formaldehyde  (cytosol)

30484. MNXR146111_c
   protoporphyrin IX + 3 succinate <-> protoporphyrinogen IX + 3 fumarate  (cytosol)

30485. MNXR137805_c
   protoporphyrin IX <-> protoporphyrinogen IX  (cytosol)

30486. MNXR144142_c
   protoporphyrin IX + 3 a menaquinol <-> protoporphyrinogen IX + 3 a menaquinone  (cytosol)

30487. MNXR146109_c
   2 protoporphyrin IX + 6 H2O <-> 2 protoporphyrinogen IX + 3 O2  (cytosol)

30488. MNXR160213_c
   protoporphyrin IX + menaquinol-8 <-> protoporphyrinogen IX + menaquinone-8  (cytosol)

30489. MNXR162304_c
   3 H(+) + 3 NADH + protoporphyrin IX <-> protoporphyrinogen IX + 3 NAD(+)  (cytosol)

30490. MNXR162305_c
   3 H(+) + protoporphyrin IX + 3 NADPH <-> protoporphyrinogen IX + 3 NADP(+)  (cytosol)

30491. MNXR171736_c
   3 AH2 + protoporphyrin IX <-> 3 A + protoporphyrinogen IX  (cytosol)

30492. MNXR173726_c
   protoporphyrin IX + 3 Menaquinol <-> protoporphyrinogen IX + 3 menaquinone-2  (cytosol)

30493. MNXR178322_c
   protoporphyrin IX + 6 H2O <-> protoporphyrinogen IX + 3 O2  (cytosol)

30494. MNXR179386_c
   protoporphyrin IX <-> protoporphyrinogen IX + O2  (cytosol)

30495. MNXR179547_c
   2 CO2 + protoporphyrinogen IX <-> O2 + coproporphyrinogen III  (cytosol)

30496. MNXR108712_c
   coproporphyrin III + 3 H2O2 <-> 3 O2 + coproporphyrinogen III  (cytosol)

30497. MNXR155346_c
   FADH2 + Coproporphyrin III <-> FAD + coproporphyrinogen III  (cytosol)

30498. MNXR162487_c
   coproporphyrin III <-> coproporphyrinogen III  (cytosol)

30499. MNXR165256_c
   coproporphyrin III + 6 H2O <-> 3 H2O2 + coproporphyrinogen III  (cytosol)

30500. MNXR179858_c
   (S)-S-adenosyl-L-methionine + coproporphyrinogen III <-> 5'-deoxyadenosine + 2 CO2 + protoporphyrinogen IX + L-methionine  (cytosol)

30501. MNXR173692_c
   2 (S)-S-adenosyl-L-methionine + 3-(4-hydroxyphenyl)pyruvate + 5-amino-6-(D-ribitylamino)uracil + H2O <-> 3 H(+) + 2 5'-deoxyadenosine + 7,8-didemethyl-8-hydroxy-5-deazariboflavin + oxalate + NH4(+) + 2 L-methionine  (cytosol)

30502. MNXR174220_c
   (4R,5S)-dethiobiotin + 2 (S)-S-adenosyl-L-methionine + L-cysteine <-> 2 5'-deoxyadenosine + L-alanine + biotin + 2 L-methionine  (cytosol)

30503. MNXR175729_c
   (S)-S-adenosyl-L-methionine + Ribonuc-tri-P-reductases-inactive <-> 5'-deoxyadenosine + Ribonuc-tri-P-reductases-active + L-methionine  (cytosol)

30504. MNXR175982_c
   (S)-S-adenosyl-L-methionine + a reduced unknown two electron carrier + L-tyrosine <-> 5'-deoxyadenosine + 2-iminoacetate + L-methionine + 4-methylphenol + Acceptor  (cytosol)

30505. MNXR176101_c
   2 (S)-S-adenosyl-L-methionine + adenine2503 in 23S rRNA <-> S-adenosyl-L-homocysteine + 5'-deoxyadenosine + 23S-rRNA-2-methyladenine2503 + L-methionine  (cytosol)

30506. MNXR171482_c
   N(6),N(6),N(6)-trimethyl-L-lysyl(27)-[histone H3] + S-adenosyl-L-homocysteine <-> N(6),N(6)-dimethyl-L-lysyl(27)-[histone H3] + (S)-S-adenosyl-L-methionine  (cytosol)

30507. MNXR171463_c
   N(6),N(6),N(6)-trimethyl-L-lysyl(27)-[histone H3] + 2-oxoglutarate + O2 <-> N(6),N(6)-dimethyl-L-lysyl(27)-[histone H3] + CO2 + succinate + formaldehyde  (cytosol)

30508. MNXR146489_c
   succinate + ubiquinone-6 <-> ubiquinol-6 + fumarate  (cytosol)

30509. MNXR145218_c
   H(+) + (2E)-2-hydroxypenta-2,4-dienoate + fumarate <-> (2E,4Z,7E)-2-hydroxy-6-oxonona-2,4,7-trienedioate + H2O  (cytosol)

30510. MNXR151208_c
   H(+) + (2E,4Z,7E)-2-hydroxy-6-oxonona-2,4,7-trienedioate <-> (2E)-3-(2,3-dihydroxyphenyl)prop-2-enoate + O2  (cytosol)

30511. MNXR151203_c
   H(+) + NADH + (2E)-3-(2,3-dihydroxyphenyl)prop-2-enoate <-> (E)-3-[(5R,6S)-5,6-dihydroxycyclohexa-1,3-dienyl]acrylate + NAD(+)  (cytosol)

30512. MNXR151206_c
   H(+) + NADH + O2 + (E)-cinnamate <-> (E)-3-[(5R,6S)-5,6-dihydroxycyclohexa-1,3-dienyl]acrylate + NAD(+)  (cytosol)

30513. MNXR179112_c
   NADH + 2,3-dihydroxicinnamic acid <-> (E)-3-[(5R,6S)-5,6-dihydroxycyclohexa-1,3-dienyl]acrylate + NAD(+)  (cytosol)

30514. MNXR133713_c
   H(+) + NADH + 3-methyl-2-butanone <-> 3-methyl-2-butanol + NAD(+)  (cytosol)

30515. MNXR133715_c
   H(+) + NADH + pentan-3-one <-> pentan-3-ol + NAD(+)  (cytosol)

30516. MNXR133788_c
   H(+) + NADH + 4-Oxoretinal <-> all-trans-4-oxoretinol + NAD(+)  (cytosol)

30517. MNXR171534_c
   H(+) + NADH + all-trans-4-oxoretinal <-> all-trans-4-oxoretinol + NAD(+)  (cytosol)

30518. MNXR133796_c
   NADH + all-trans-3,4-didehydroretinal <-> 3,4-Didehydroretinol + NAD(+)  (cytosol)

30519. MNXR133799_c
   H(+) + NADH + all-trans-4-hydroxyretinal <-> all-trans-4-hydroxyretinol + NAD(+)  (cytosol)

30520. MNXR133806_c
   NADH + codeinone <-> hydrocodone + NAD(+)  (cytosol)

30521. MNXR133829_c
   H(+) + NADH + vanillin <-> 4-hydroxy-3-methoxy-benzenemethanol + NAD(+)  (cytosol)

30522. MNXR133136_c
   4-hydroxy-3-methoxy-benzenemethanol + H2O2 <-> vanillin + 2 H2O  (cytosol)

30523. MNXR119649_c
   poacic acid + O2 <-> H(+) + 5-formylferulate + vanillin  (cytosol)

30524. MNXR133881_c
   2-Methoxy-4-methylphenol + O2 <-> H2O2 + vanillin  (cytosol)

30525. MNXR136790_c
   vanillylamine <-> vanillin  (cytosol)

30526. MNXR171034_c
   trans-isoeugenol + O2 <-> acetaldehyde + vanillin  (cytosol)

30527. MNXR171225_c
   H(+) + H2O2 + 4-hydroxy-3-methoxybenzoate <-> O2 + vanillin + H2O  (cytosol)

30528. MNXR185550_c
   UNKNOWN + vanillin <-> 5-(4-hydroxy-3-methoxyphenyl)-4-(hydroxymethyl)oxolane-3-carboxylate  (cytosol)

30529. MNXR183887_c
   H(+) + 5-(4-hydroxy-3-methoxyphenyl)-4-(hydroxymethyl)oxolane-3-carboxylate <-> 4-(4-hydroxy-3-methoxyphenyl)-tetrahydro-3H-furo[3,4-c]furan-1-one + H2O  (cytosol)

30530. MNXR184766_c
   a reduced unknown two electron carrier + 4-hydroxy-4-(4-hydroxy-3-methoxyphenyl)-tetrahydrofuro[3,4-c]furan-1-one <-> 4-(4-hydroxy-3-methoxyphenyl)-tetrahydro-3H-furo[3,4-c]furan-1-one + Acceptor + H2O  (cytosol)

30531. MNXR192563_c
   (+)-6-hydroxypinoresinol + Acceptor + H2O <-> a reduced unknown two electron carrier + 4-(4-hydroxy-3-methoxyphenyl)-tetrahydro-3H-furo[3,4-c]furan-1-one + 2-methoxyhydroquinone  (cytosol)

30532. MNXR122418_c
   a reduced unknown two electron carrier + H2O2 <-> Acceptor + 2 H2O  (cytosol)

30533. MNXR122459_c
   beta-Peltatin A methyl ether + a reduced unknown two electron carrier + O2 <-> 6-methoxypodophyllotoxin + Acceptor + H2O  (cytosol)

30534. MNXR177303_c
   beta-Peltatin A methyl ether + O2 <-> 6-methoxypodophyllotoxin + H2O  (cytosol)

30535. MNXR122550_c
   a reduced unknown two electron carrier + C.I. Natural Red 20 <-> Deoxyshikonin + Acceptor + H2O  (cytosol)

30536. MNXR112495_c
   3''-hydroxygeranylhydroquinone <-> Deoxyshikonin  (cytosol)

30537. MNXR112496_c
   Deoxyshikonin <-> Shikonin  (cytosol)

30538. MNXR177354_c
   Alkannin <-> Deoxyshikonin + H2O  (cytosol)

30539. MNXR183726_c
   a reduced unknown two electron carrier + Alkannin <-> Deoxyshikonin + Acceptor + H2O  (cytosol)

30540. MNXR122617_c
   5'-hydroxy-rot-2'-enonate + Acceptor <-> a reduced unknown two electron carrier + amorphigenin  (cytosol)

30541. MNXR122623_c
   emodin dianthrone + a reduced unknown two electron carrier + O2 <-> protohypericin + Acceptor + 2 H2O  (cytosol)

30542. MNXR122624_c
   protohypericin + a reduced unknown two electron carrier + O2 <-> hypericin + Acceptor + 2 H2O  (cytosol)

30543. MNXR140330_c
   2 H(+) + 2 emodin <-> hypericin + 2 H2O  (cytosol)

30544. MNXR177394_c
   protohypericin <-> hypericin  (cytosol)

30545. MNXR122675_c
   a reduced unknown two electron carrier + 2-oxo-3-carboxy-4,5-cyclopropylhex-5-enoate <-> Acceptor + 2-hydroxy-3-(2-methylidenecyclopropyl)butanedioic acid  (cytosol)

30546. MNXR122679_c
   Heliocide H2 + a reduced unknown two electron carrier <-> beta-myrcene + hemigossypolone + Acceptor  (cytosol)

30547. MNXR107276_c
   (2E)-geranyl diphosphate <-> diphosphate + beta-myrcene  (cytosol)

30548. MNXR113115_c
   (S)-linalool <-> beta-myrcene + H2O  (cytosol)

30549. MNXR122680_c
   Heliocide H3 + a reduced unknown two electron carrier <-> beta-myrcene + hemigossypolone + Acceptor  (cytosol)

30550. MNXR122684_c
   Heliocide B2 + a reduced unknown two electron carrier <-> beta-myrcene + hemigossypolone-6-methyl ether + Acceptor  (cytosol)

30551. MNXR122685_c
   heliocide B3 + a reduced unknown two electron carrier <-> beta-myrcene + hemigossypolone-6-methyl ether + Acceptor  (cytosol)

30552. MNXR177435_c
   Heliocide H2 <-> beta-myrcene + hemigossypolone  (cytosol)

30553. MNXR177436_c
   Heliocide H3 <-> beta-myrcene + hemigossypolone  (cytosol)

30554. MNXR177439_c
   Heliocide B2 <-> beta-myrcene + hemigossypolone-6-methyl ether  (cytosol)

30555. MNXR177440_c
   heliocide B3 <-> beta-myrcene + hemigossypolone-6-methyl ether  (cytosol)

30556. MNXR182710_c
   diphosphate + beta-myrcene <-> (2E)-geranyl phosphate  (cytosol)

30557. MNXR182704_c
   diphosphate + (4S)-limonene <-> (2E)-geranyl phosphate  (cytosol)

30558. MNXR182707_c
   diphosphate + (1S,5S)-alpha-pinene <-> (2E)-geranyl phosphate  (cytosol)

30559. MNXR182708_c
   diphosphate + (1S,5S)-beta-pinene <-> (2E)-geranyl phosphate  (cytosol)

30560. MNXR182709_c
   diphosphate + terpinolene <-> (2E)-geranyl phosphate  (cytosol)

30561. MNXR185661_c
   beta-myrcene + Reduced flavin + O2 <-> (4S)-(+)-ipsdienol + Flavin + H2O  (cytosol)

30562. MNXR181241_c
   NADH + Phellandral <-> (4S)-(+)-ipsdienol + NAD(+)  (cytosol)

30563. MNXR181304_c
   (4S)-(+)-ipsdienol + NADP(+) <-> (R)-(+)-citronellal + NADPH  (cytosol)

30564. MNXR181141_c
   NADH + (R)-(+)-citronellal <-> (1R,2R,4S)-isodihydrocarveol + NAD(+)  (cytosol)

30565. MNXR181142_c
   (1R,2R,4S)-isodihydrocarveol + NADP(+) <-> (S)-(-)-citronellal + NADPH  (cytosol)

30566. MNXR181123_c
   NADH + (S)-(-)-citronellal <-> (1R,2S,4R)-neodihydrocarveol + NAD(+)  (cytosol)

30567. MNXR181124_c
   (1R,2S,4R)-neodihydrocarveol + NADP(+) <-> decanal + NADPH  (cytosol)

30568. MNXR171104_c
   H(+) + decanal + NADPH <-> NADP(+) + decan-1-ol  (cytosol)

30569. MNXR133641_c
   3-Hydroxyhexan-2-one + NADP(+) <-> H(+) + hexane-2,3-dione + NADPH  (cytosol)

30570. MNXR133645_c
   Unknown + NADP(+) <-> hexane-2,3-dione + NADPH  (cytosol)

30571. MNXR133647_c
   Unknown + NADP(+) <-> 2-dehydropantolactone + NADPH  (cytosol)

30572. MNXR189436_c
   AH2 + 2-dehydropantolactone <-> (R)-pantolactone + A  (cytosol)

30573. MNXR184452_c
   (R)-pantolactone + Acceptor <-> a reduced unknown two electron carrier  (cytosol)

30574. MNXR122681_c
   Heliocide H1 + a reduced unknown two electron carrier <-> (E)-beta-ocimene + hemigossypolone + Acceptor  (cytosol)

30575. MNXR122682_c
   Heliocide H4 + a reduced unknown two electron carrier <-> (E)-beta-ocimene + hemigossypolone + Acceptor  (cytosol)

30576. MNXR122686_c
   heliocide B1 + a reduced unknown two electron carrier <-> hemigossypolone-6-methyl ether + (E)-beta-ocimene + Acceptor  (cytosol)

30577. MNXR122683_c
   hemigossypolone-6-methyl ether <-> hemigossypol-6-methyl ether  (cytosol)

30578. MNXR122605_c
   desoxyhemigossypol-6-methyl ether + O2 + H2O <-> H2O2 + hemigossypol-6-methyl ether  (cytosol)

30579. MNXR177385_c
   gossypol-6,6'-dimethyl ether <-> 2 hemigossypol-6-methyl ether  (cytosol)

30580. MNXR191748_c
   2 gossypol-6,6'-dimethyl ether + 2 H2O <-> O2 + 4 hemigossypol-6-methyl ether  (cytosol)

30581. MNXR191749_c
   gossypol-6,6'-dimethyl ether + a reduced unknown two electron carrier <-> 2 hemigossypol-6-methyl ether + Acceptor  (cytosol)

30582. MNXR122687_c
   heliocide B4 + a reduced unknown two electron carrier <-> hemigossypolone-6-methyl ether + (E)-beta-ocimene + Acceptor  (cytosol)

30583. MNXR177441_c
   heliocide B1 <-> hemigossypolone-6-methyl ether + (E)-beta-ocimene  (cytosol)

30584. MNXR177442_c
   heliocide B4 <-> hemigossypolone-6-methyl ether + (E)-beta-ocimene  (cytosol)

30585. MNXR150716_c
   (2E)-geranyl diphosphate <-> diphosphate + (E)-beta-ocimene  (cytosol)

30586. MNXR177437_c
   Heliocide H1 <-> (E)-beta-ocimene + hemigossypolone  (cytosol)

30587. MNXR177438_c
   Heliocide H4 <-> (E)-beta-ocimene + hemigossypolone  (cytosol)

30588. MNXR122678_c
   hemigossypolone <-> Hemigossypol  (cytosol)

30589. MNXR122601_c
   H2O2 + Hemigossypol <-> O2 + desoxyhemigossypol + H2O  (cytosol)

30590. MNXR122600_c
   8-hydroxy-(+)-delta-cadinene <-> desoxyhemigossypol  (cytosol)

30591. MNXR177383_c
   Gossypol <-> 2 Hemigossypol  (cytosol)

30592. MNXR191746_c
   2 Gossypol + 2 H2O <-> O2 + 4 Hemigossypol  (cytosol)

30593. MNXR191747_c
   Gossypol + a reduced unknown two electron carrier <-> 2 Hemigossypol + Acceptor  (cytosol)

30594. MNXR122712_c
   Cinchoninone + a reduced unknown two electron carrier <-> Corynantheal + Acceptor  (cytosol)

30595. MNXR112036_c
   Cinchoninone <-> Corynantheal  (cytosol)

30596. MNXR112098_c
   Corynantheal <-> Cinchonidinone  (cytosol)

30597. MNXR112094_c
   Cinchoninone <-> Cinchonidinone  (cytosol)

30598. MNXR178309_c
   H2 + 4 Cinchonidinone + NADPH <-> NADP(+) + Cinchonidine + cinchonine  (cytosol)

30599. MNXR133648_c
   H(+) + 3,4-Hexanedione + NADPH <-> 4-hydroxyhexan-3-one + NADP(+)  (cytosol)

30600. MNXR133650_c
   H(+) + NADPH + D-threose <-> NADP(+) + D-threitol  (cytosol)

30601. MNXR133652_c
   ethyl (3S)-4-chloro-3-hydroxybutanoate + NADP(+) <-> H(+) + ethyl 4-chloroacetoacetate + NADPH  (cytosol)

30602. MNXR133655_c
   Ethyl 2-hydroxybutanoate + NADP(+) <-> H(+) + Ethyl 2-oxobutanoate + NADPH  (cytosol)

30603. MNXR133658_c
   Unknown + NADP(+) <-> pentane-2,3-dione + NADPH  (cytosol)

30604. MNXR133660_c
   Methyl 4-chloro-3-hydroxybutanoate + NADP(+) <-> H(+) + Methyl 4-chloro-3-oxobutanoate + NADPH  (cytosol)

30605. MNXR133662_c
   Ethyl 2-chloro-3-hydroxybutanoate + NADP(+) <-> Ethyl 2-chloro-3-oxobutanoate + NADPH  (cytosol)

30606. MNXR133663_c
   Methyl 2-chloro-3-hydroxybutanoate + NADP(+) <-> H(+) + Methyl 2-chloro-3-oxobutanoate + NADPH  (cytosol)

30607. MNXR133678_c
   benzylacetone + O2 + NADPH <-> NADP(+) + 2-phenylacetate + H2O  (cytosol)

30608. MNXR133679_c
   methyl decanoate + NADP(+) + nonyl acetate + H2O <-> O2 + NADPH + 2-Dodecanone  (cytosol)

30609. MNXR133680_c
   Unknown + NADP(+) <-> 4-Benzoylpyridine + NADPH  (cytosol)

30610. MNXR134134_c
   NADH + 4-Benzoylpyridine <-> Unknown + NAD(+)  (cytosol)

30611. MNXR131083_c
   Unknown + H2O <-> 1,2-phenylenediamine + O2  (cytosol)

30612. MNXR195176_c
   1,2-phenylenediamine + O2 <-> Acceptor + 2 H2O  (cytosol)

30613. MNXR122720_c
   6-methoxy-3-methyl-2-all-trans-heptaprenyl-1,4-benzoquinol + a reduced unknown two electron carrier + O2 <-> Acceptor + 3-demethylubiquinol-7 + H2O  (cytosol)

30614. MNXR122728_c
   3-demethylubiquinol-10 + Acceptor + H2O <-> a reduced unknown two electron carrier + O2 + 6-methoxy-3-methyl-2-all-trans-decaprenyl-1,4-benzoquinol  (cytosol)

30615. MNXR122736_c
   6-methoxy-3-methyl-2-all-trans-nonaprenyl-1,4-benzoquinol + a reduced unknown two electron carrier + O2 <-> Acceptor + 3-demethylubiquinol-9 + H2O  (cytosol)

30616. MNXR122759_c
   a reduced unknown two electron carrier + harmine <-> harmaline + Acceptor  (cytosol)

30617. MNXR112030_c
   harmaline <-> harmine  (cytosol)

30618. MNXR122761_c
   harmol + an alkane <-> harmine + a demethylated methyl donor  (cytosol)

30619. MNXR177463_c
   harmol + Methylated-methyl-acceptors <-> harmine + a demethylated methyl donor  (cytosol)

30620. MNXR117004_c
   O(2),1,7,9-tetramethylurate + a demethylated methyl donor <-> O(2),1,9-trimethylurate + an alkane  (cytosol)

30621. MNXR176082_c
   O(2),1,7,9-tetramethylurate + a demethylated methyl donor <-> O(2),1,9-trimethylurate + Methylated-methyl-acceptors  (cytosol)

30622. MNXR175711_c
   L-proline + Methylated-methyl-acceptors <-> N-methyl-L-proline + a demethylated methyl donor  (cytosol)

30623. MNXR194047_c
   N-methyl-L-proline + NADP(+) + formaldehyde + H2O <-> H(+) + L-proline betaine + O2 + NADPH  (cytosol)

30624. MNXR194076_c
   H(+) + NADH + L-proline betaine + O2 <-> N-methyl-L-proline + formaldehyde + NAD(+) + H2O  (cytosol)

30625. MNXR131704_c
   5,10-methylenetetrahydromethanopterin + protium atom <-> 5,6,7,8-tetrahydromethanopterin + formaldehyde  (cytosol)

30626. MNXR175743_c
   5,6,7,8-tetrahydromethanopterin + 2 Acceptor <-> 7,8-dihydromethanopterin + 2 a reduced unknown two electron carrier  (cytosol)

30627. MNXR175742_c
   2 (S)-S-adenosyl-L-methionine + demethylated 7,8-dihydromethanopterin <-> 2 S-adenosyl-L-homocysteine + 7,8-dihydromethanopterin  (cytosol)

30628. MNXR171483_c
   L-lysyl(36)-[histone H3] + 2 (S)-S-adenosyl-L-methionine <-> N(6),N(6)-dimethyl-L-lysyl(36)-[histone H3] + 2 S-adenosyl-L-homocysteine  (cytosol)

30629. MNXR166167_c
   N(6)-methyl-L-lysyl(36)-[histone H3] + CO2 + succinate + formaldehyde <-> N(6),N(6)-dimethyl-L-lysyl(36)-[histone H3] + 2-oxoglutarate + O2  (cytosol)

30630. MNXR168107_c
   L-lysyl(36)-[histone H3] + 2 CO2 + 2 succinate + 2 formaldehyde <-> N(6),N(6)-dimethyl-L-lysyl(36)-[histone H3] + 2 2-oxoglutarate + 2 O2  (cytosol)

30631. MNXR171466_c
   N(6),N(6),N(6)-trimethyl-L-lysyl(36)-[histone H3] + 2-oxoglutarate + O2 <-> N(6),N(6)-dimethyl-L-lysyl(36)-[histone H3] + CO2 + succinate + formaldehyde  (cytosol)

30632. MNXR171485_c
   N(6)-methyl-L-lysyl(36)-[histone H3] + (S)-S-adenosyl-L-methionine <-> N(6),N(6)-dimethyl-L-lysyl(36)-[histone H3] + S-adenosyl-L-homocysteine  (cytosol)

30633. MNXR171486_c
   N(6),N(6),N(6)-trimethyl-L-lysyl(36)-[histone H3] + S-adenosyl-L-homocysteine <-> N(6),N(6)-dimethyl-L-lysyl(36)-[histone H3] + (S)-S-adenosyl-L-methionine  (cytosol)

30634. MNXR171484_c
   L-lysyl(36)-[histone H3] + (S)-S-adenosyl-L-methionine <-> N(6)-methyl-L-lysyl(36)-[histone H3] + S-adenosyl-L-homocysteine  (cytosol)

30635. MNXR165429_c
   L-lysyl(36)-[histone H3] + CO2 + succinate + formaldehyde <-> N(6)-methyl-L-lysyl(36)-[histone H3] + 2-oxoglutarate + O2  (cytosol)

30636. MNXR171465_c
   N(6),N(6),N(6)-trimethyl-L-lysyl(36)-[histone H3] + 2 2-oxoglutarate + 2 O2 <-> N(6)-methyl-L-lysyl(36)-[histone H3] + 2 CO2 + 2 succinate + 2 formaldehyde  (cytosol)

30637. MNXR147416_c
   succinyl-CoA + 3-Oxo acid <-> 3-Oxoacyl-CoA + succinate  (cytosol)

30638. MNXR173695_c
   3-Oxoacyl-CoA + CO2 + CoA <-> malonyl-CoA + Acyl-CoA  (cytosol)

30639. MNXR121106_c
   H(+) + malonyl-CoA + anthraniloyl-CoA <-> CO2 + (2-aminobenzoyl)acetyl-CoA + CoA  (cytosol)

30640. MNXR114835_c
   (2-aminobenzoyl)acetyl-CoA + H2O <-> H(+) + (2-aminobenzoyl)acetate + CoA  (cytosol)

30641. MNXR121103_c
   a [PqsC protein]-L-cysteine + CO2 + 1-(2-aminophenyl)decane-1,3-dione <-> (2-aminobenzoyl)acetate + S-octanoyl-L-cysteine residue  (cytosol)

30642. MNXR140680_c
   CO2 + o-aminoacetophenone <-> H(+) + (2-aminobenzoyl)acetate  (cytosol)

30643. MNXR163384_c
   L-cysteinyl group + CO2 + 1-(2-aminophenyl)decane-1,3-dione <-> (2-aminobenzoyl)acetate + S-Octanoyl-L-cysteinyl-protein  (cytosol)

30644. MNXR169496_c
   L-cysteinyl-[PqsC protein] + CO2 + 1-(2-aminophenyl)decane-1,3-dione <-> S-octanoyl-L-cysteinyl-[PqsC protein] + (2-aminobenzoyl)acetate  (cytosol)

30645. MNXR169495_c
   L-cysteinyl-[PqsC protein] + octanoyl-CoA <-> S-octanoyl-L-cysteinyl-[PqsC protein] + CoA  (cytosol)

30646. MNXR185132_c
   CO2 + 1-(2-aminophenyl)decane-1,3-dione + an [L-cysteine desulfurase] <-> (2-aminobenzoyl)acetate + S-octanoyl-L-cysteine residue  (cytosol)

30647. MNXR191688_c
   H(+) + octanoyl-CoA + (2-aminobenzoyl)acetate <-> 2-heptyl-4-quinolone + CO2 + CoA + H2O  (cytosol)

30648. MNXR191394_c
   H(+) + NADH + 2-heptyl-4-quinolone + O2 <-> 2-heptyl-3-hydroxy-4(1H)-quinolone + NAD(+) + H2O  (cytosol)

30649. MNXR137833_c
   FADH2 + 2-heptyl-4(1H)-quinolone + O2 <-> H(+) + FAD + 2-heptyl-3-hydroxy-4(1H)-quinolone + H2O  (cytosol)

30650. MNXR171494_c
   2-heptyl-3-hydroxy-4(1H)-quinolone + O2 <-> H(+) + CO + N-octanoylanthranilate  (cytosol)

30651. MNXR150539_c
   CO + Alkane <-> an n-alkanal  (cytosol)

30652. MNXR146831_c
   2 an n-alkanal + 2 H2O <-> 2 Long-chain alcohol + O2  (cytosol)

30653. MNXR147478_c
   2 NADH + Long-chain carboxylate <-> Long-chain alcohol + 2 NAD(+) + H2O  (cytosol)

30654. MNXR147480_c
   Long-chain ester + CoA <-> Acyl-CoA + Long-chain alcohol  (cytosol)

30655. MNXR147349_c
   N-Acylsphingosine + CoA <-> sphing-4-enine + Acyl-CoA  (cytosol)

30656. MNXR141912_c
   sphing-4-enine + NADP(+) <-> 2 H(+) + 3-dehydrosphingosine + NADPH  (cytosol)

30657. MNXR142055_c
   (2E)-hexadecenoyl-CoA + L-serine <-> CO2 + 3-dehydrosphingosine + CoA  (cytosol)

30658. MNXR192350_c
   3 H(+) + FADH2 + 3-dehydrosphingosine <-> FAD + 3-oxosphinganine  (cytosol)

30659. MNXR176473_c
   H(+) + NADH + 3-oxosphinganine <-> sphinganine + NAD(+)  (cytosol)

30660. MNXR126619_c
   N-hexacosanoylsphinganine + CoA <-> Hexacosanoyl-CoA + sphinganine  (cytosol)

30661. MNXR151603_c
   CO2 + Hexacosanoyl-CoA <-> Carboxy hexacosanoyl-CoA + H2O  (cytosol)

30662. MNXR101784_c
   CO2 + mycolate + CoA + AMP <-> Carboxy hexacosanoyl-CoA + Cyclopropanated alpha meroacid AMP (2 cyclopropane rings) + 2 H2O  (cytosol)

30663. MNXR101785_c
   CO2 + CoA + AMP + Methoxy mycolate (2 cyclopropanated rings) <-> Carboxy hexacosanoyl-CoA + Cyclopropanated methoxy-meroacid AMP (2 cyclopropane rings) + 2 H2O  (cytosol)